One subsystem of Path2Models BMID000000142622, a genome-scale metabolic model of Mycobacterium tuberculosis RGTB423: 1 reaction and 2 genes.
The model assigns no subsystems; reactions are grouped by the KEGG pathway of their KEGG reaction, so a group may be only a fragment of its pathway. Arrows are two-way because the pipeline did not curate directions.

1. Acetyl-CoA:carbon-dioxide ligase (ADP-forming), EC 6.4.1.2
   H(+) + malonyl-CoA(5-) + ADP + phosphate <-> acetyl-CoA(4-) + ATP + bicarbonate  (intracellular)
   Genes: MRGA423_15645 or MRGA423_20595

Genes: MRGA423_15645, MRGA423_20595

Subsystem: Aflatoxin biosynthesis